KBase model GCF_000009765.2: Fatty acid elongation
Organism: Streptomyces avermitilis MA-4680 = NBRC 14893
17 reactions and 24 genes.
The model file names no subsystems; reactions are grouped by the subsystem or pathway that their identifiers have in BiGG, VMH, KEGG or MetaCyc, so a group may be only a fragment of its pathway.

1. (S)-3-Hydroxyhexadecanoyl-CoA:NAD+ oxidoreductase (rxn03239_c0), EC 1.1.1.211, 1.1.1.35
   NAD + (S)-3-Hydroxyhexadecanoyl-CoA <=> NADH + H+ + 3-Oxopalmitoyl-CoA  (cytosol)
   Genes: SAVERM_RS10755 and SAVERM_RS07210 and SAVERM_RS11710 and SAVERM_RS04070 and SAVERM_RS10060 and SAVERM_RS14915 and SAVERM_RS08890 and SAVERM_RS34655

2. myristoyl-CoA:acetylCoA C-myristoyltransferase (rxn02804_c0), EC 2.3.1.155, 2.3.1.16
   Acetyl-CoA + Myristoyl-CoA <=> CoA + 3-Oxopalmitoyl-CoA  (cytosol)
   Genes: SAVERM_RS18145 and SAVERM_RS31905 and SAVERM_RS36100 and SAVERM_RS07380 and SAVERM_RS11705 and SAVERM_RS14845 and SAVERM_RS08895

3. Hexanoyl-CoA:acetyl-CoA C-acyltransferase (rxn03248_c0), EC 2.3.1.16
   Acetyl-CoA + Hexanoyl-CoA <=> CoA + 3-Oxooctanoyl-CoA  (cytosol)
   Genes: SAVERM_RS18145 and SAVERM_RS31905 and SAVERM_RS36100 and SAVERM_RS07380 and SAVERM_RS11705 and SAVERM_RS14845 and SAVERM_RS08895

4. (S)-Hydroxyoctanoyl-CoA:NAD+ oxidoreductase (rxn03246_c0), EC 1.1.1.211, 1.1.1.35
   NAD + (S)-Hydroxyoctanoyl-CoA <=> NADH + H+ + 3-Oxooctanoyl-CoA  (cytosol)
   Genes: SAVERM_RS10755 and SAVERM_RS07210 and SAVERM_RS11710 and SAVERM_RS04070 and SAVERM_RS10060 and SAVERM_RS08890 and SAVERM_RS14915 and SAVERM_RS34655

5. (S)-Hydroxydecanoyl-CoA hydro-lyase (rxn03245_c0), EC 4.2.1.17, 4.2.1.74
   (S)-Hydroxydecanoyl-CoA <=> H2O + (2E)-Decenoyl-CoA  (cytosol)
   Genes: SAVERM_RS19785 and SAVERM_RS11710 and SAVERM_RS07220 and SAVERM_RS14500 and SAVERM_RS04075 and chcB and SAVERM_RS12110

6. (S)-3-Hydroxydodecanoyl-CoA hydro-lyase (rxn02911_c0), EC 4.2.1.17, 4.2.1.74
   (S)-3-Hydroxydodecanoyl-CoA <=> H2O + (2E)-Dodecenoyl-CoA  (cytosol)
   Genes: SAVERM_RS11710 and SAVERM_RS19785 and SAVERM_RS07220 and SAVERM_RS14500 and SAVERM_RS04075 and chcB and SAVERM_RS12110

7. (S)-3-Hydroxytetradecanoyl-CoA:NAD+ oxidoreductase (rxn06777_c0), EC 1.1.1.211, 1.1.1.35
   NAD + (S)-3-Hydroxytetradecanoyl-CoA <=> NADH + H+ + 3-Oxotetradecanoyl-CoA  (cytosol)
   Genes: SAVERM_RS10755 and SAVERM_RS07210 and SAVERM_RS11710 and SAVERM_RS04070 and SAVERM_RS10060 and SAVERM_RS08890 and SAVERM_RS14915 and SAVERM_RS34655

8. Lauroyl-CoA:acetyl-CoA C-acyltransferase (rxn06510_c0), EC 2.3.1.16
   Acetyl-CoA + Lauroyl-CoA <=> CoA + 3-Oxotetradecanoyl-CoA  (cytosol)
   Genes: SAVERM_RS18145 and SAVERM_RS31905 and SAVERM_RS08895 and SAVERM_RS07380 and SAVERM_RS36100 and SAVERM_RS14845 and SAVERM_RS11705

9. (S)-3-Hydroxyhexadecanoyl-CoA hydro-lyase (rxn03240_c0), EC 4.2.1.17, 4.2.1.74
   (S)-3-Hydroxyhexadecanoyl-CoA <=> H2O + (2E)-Hexadecenoyl-CoA  (cytosol)
   Genes: SAVERM_RS19785 and SAVERM_RS11710 and SAVERM_RS07220 and SAVERM_RS14500 and SAVERM_RS04075 and chcB and SAVERM_RS12110

10. (S)-Hydroxydecanoyl-CoA:NAD+ oxidoreductase (rxn03244_c0), EC 1.1.1.211, 1.1.1.35
   NAD + (S)-Hydroxydecanoyl-CoA <=> NADH + H+ + 3-Oxodecanoyl-CoA  (cytosol)
   Genes: SAVERM_RS10755 and SAVERM_RS07210 and SAVERM_RS11710 and SAVERM_RS04070 and SAVERM_RS10060 and SAVERM_RS08890 and SAVERM_RS14915 and SAVERM_RS34655

11. Octanoyl-CoA:acetyl-CoA C-acyltransferase (rxn02680_c0), EC 2.3.1.16
   Acetyl-CoA + Octanoyl-CoA <=> CoA + 3-Oxodecanoyl-CoA  (cytosol)
   Genes: SAVERM_RS18145 and SAVERM_RS31905 and SAVERM_RS07380 and SAVERM_RS36100 and SAVERM_RS11705 and SAVERM_RS14845 and SAVERM_RS08895

12. (S)-Hydroxyoctanoyl-CoA hydro-lyase (rxn03247_c0), EC 4.2.1.17, 4.2.1.74
   (S)-Hydroxyoctanoyl-CoA <=> H2O + (2E)-Octenoyl-CoA  (cytosol)
   Genes: SAVERM_RS19785 and SAVERM_RS11710 and SAVERM_RS07220 and SAVERM_RS14500 and SAVERM_RS04075 and chcB and SAVERM_RS12110

13. Decanoyl-CoA:acetyl-CoA C-acyltransferase (rxn03243_c0), EC 2.3.1.16
   Acetyl-CoA + Decanoyl-CoA <=> CoA + 3-Oxododecanoyl-CoA  (cytosol)
   Genes: SAVERM_RS18145 and SAVERM_RS31905 and SAVERM_RS07380 and SAVERM_RS36100 and SAVERM_RS11705 and SAVERM_RS14845 and SAVERM_RS08895

14. (S)-3-Hydroxydodecanoyl-CoA:NAD+ oxidoreductase (rxn03242_c0), EC 1.1.1.211, 1.1.1.35
   NAD + (S)-3-Hydroxydodecanoyl-CoA <=> NADH + H+ + 3-Oxododecanoyl-CoA  (cytosol)
   Genes: SAVERM_RS10755 and SAVERM_RS07210 and SAVERM_RS11710 and SAVERM_RS04070 and SAVERM_RS10060 and SAVERM_RS08890 and SAVERM_RS14915 and SAVERM_RS34655

15. (S)-Hydroxyhexanoyl-CoA:NAD+ oxidoreductase (rxn03249_c0), EC 1.1.1.211, 1.1.1.35
   NAD + (S)-Hydroxyhexanoyl-CoA <=> NADH + H+ + 3-Oxohexanoyl-CoA  (cytosol)
   Genes: SAVERM_RS10755 and SAVERM_RS07210 and SAVERM_RS11710 and SAVERM_RS04070 and SAVERM_RS10060 and SAVERM_RS08890 and SAVERM_RS14915 and SAVERM_RS34655

16. butanoyl-CoA:acetyl-CoA C-butanoyltransferase (rxn00874_c0), EC 2.3.1.16, 2.3.1.9
   Acetyl-CoA + Butyryl-CoA <=> CoA + 3-Oxohexanoyl-CoA  (cytosol)
   Genes: (SAVERM_RS18145 and SAVERM_RS31905 and SAVERM_RS36100 and SAVERM_RS07380 and SAVERM_RS11705 and SAVERM_RS14845 and SAVERM_RS08895) or (SAVERM_RS18145 and SAVERM_RS08505 and SAVERM_RS31905 and SAVERM_RS36100 and SAVERM_RS07380 and SAVERM_RS14845 and SAVERM_RS30120 and SAVERM_RS19745 and SAVERM_RS08895)

17. (S)-3-Hydroxytetradecanoyl-CoA hydro-lyase (rxn03241_c0), EC 4.2.1.17, 4.2.1.74
   (S)-3-Hydroxytetradecanoyl-CoA <=> H2O + (2E)-Tetradecenoyl-CoA  (cytosol)
   Genes: SAVERM_RS11710 and SAVERM_RS19785 and SAVERM_RS07220 and SAVERM_RS14500 and SAVERM_RS04075 and chcB and SAVERM_RS12110